# Biosynthesis of secondary metabolites - Dialister hominis (part 1 of 2)
KEGG pathway dho01110
Organism: Dialister hominis (Prokaryotes > Bacteria > other Bacillota > Dialister)
Derived from the reference map by orthology, which does not show that the pathway is active here.
Class: Pathway map

## Riboflavin biosynthesis, plants and bacteria, GTP => riboflavin/FMN/FAD (module M00125, complete in this genome)
Step 1: GTP <=> 2,5-Diamino-6-(5-phospho-D-ribosylamino)pyrimidin-4(3H)-one. GTP + 4 H2O <=> Formate + 2,5-Diamino-6-(5-phospho-D-ribosylamino)pyrimidin-4(3H)-one + 2 Orthophosphate (R00425, EC 3.5.4.25). Catalysed by 3,4-dihydroxy 2-butanone 4-phosphate synthase / GTP cyclohydrolase II: ribA (Dia5BBH33_11690).
Step 2: 2,5-Diamino-6-(5-phospho-D-ribosylamino)pyrimidin-4(3H)-one <=> 5-Amino-6-(5'-phosphoribosylamino)uracil. 2,5-Diamino-6-(5-phospho-D-ribosylamino)pyrimidin-4(3H)-one + H2O <=> 5-Amino-6-(5'-phosphoribosylamino)uracil + Ammonia (R03459, EC 3.5.4.26). Catalysed by diaminohydroxyphosphoribosylaminopyrimidine deaminase / 5-amino-6-(5-phosphoribosylamino)uracil reductase: ribD (Dia5BBH33_11710).
Step 3: 5-Amino-6-(5'-phosphoribosylamino)uracil <=> 5-Amino-6-(5'-phospho-D-ribitylamino)uracil. 5-Amino-6-(5'-phospho-D-ribitylamino)uracil + NADP+ <=> 5-Amino-6-(5'-phosphoribosylamino)uracil + NADPH + H+ (R03458, EC 1.1.1.193). Catalysed by diaminohydroxyphosphoribosylaminopyrimidine deaminase / 5-amino-6-(5-phosphoribosylamino)uracil reductase: ribD.
Step 4: 5-Amino-6-(5'-phospho-D-ribitylamino)uracil <=> 5-Amino-6-(1-D-ribitylamino)uracil. 5-Amino-6-(5'-phospho-D-ribitylamino)uracil + H2O <=> 5-Amino-6-(1-D-ribitylamino)uracil + Orthophosphate (R07280, EC 3.1.3.104). Catalysed by 5-amino-6-(5-phospho-D-ribitylamino)uracil phosphatase: Dia5BBH33_04970.
Step 5: New starting compound: D-Ribulose 5-phosphate <=> L-3,4-Dihydroxybutan-2-one 4-phosphate. D-Ribulose 5-phosphate <=> L-3,4-Dihydroxybutan-2-one 4-phosphate + Formate (R07281, EC 4.1.99.12). Catalysed by 3,4-dihydroxy 2-butanone 4-phosphate synthase / GTP cyclohydrolase II: ribA.
Step 6: 5-Amino-6-(1-D-ribitylamino)uracil + L-3,4-Dihydroxybutan-2-one 4-phosphate <=> 6,7-Dimethyl-8-(D-ribityl)lumazine. 5-Amino-6-(1-D-ribitylamino)uracil + L-3,4-Dihydroxybutan-2-one 4-phosphate <=> 6,7-Dimethyl-8-(D-ribityl)lumazine + 2 H2O + Orthophosphate (R04457, EC 2.5.1.78). Catalysed by 6,7-dimethyl-8-ribityllumazine synthase: ribH (Dia5BBH33_11680).
Step 7: 6,7-Dimethyl-8-(D-ribityl)lumazine <=> Riboflavin. 2 6,7-Dimethyl-8-(D-ribityl)lumazine <=> Riboflavin + 5-Amino-6-(1-D-ribitylamino)uracil (R00066, EC 2.5.1.9). Catalysed by riboflavin synthase: ribC_2 (Dia5BBH33_11700).
Step 8: Riboflavin <=> FMN. ATP + Riboflavin <=> ADP + FMN (R00549, EC 2.7.1.26). Catalysed by riboflavin kinase / FMN adenylyltransferase: ribC_1 (Dia5BBH33_03000).
Step 9: FMN <=> FAD. ATP + FMN <=> Diphosphate + FAD (R00161, EC 2.7.7.2). Catalysed by riboflavin kinase / FMN adenylyltransferase: ribC_1.

## Lysine biosynthesis, DAP aminotransferase pathway, aspartate => lysine (module M00527, complete in this genome)
Step 1: L-Aspartate <=> 4-Phospho-L-aspartate. ATP + L-Aspartate <=> ADP + 4-Phospho-L-aspartate (R00480, EC 2.7.2.4). Catalysed by aspartate kinase: Dia5BBH33_09930.
Step 2: 4-Phospho-L-aspartate <=> L-Aspartate 4-semialdehyde. L-Aspartate 4-semialdehyde + Orthophosphate + NADP+ <=> 4-Phospho-L-aspartate + NADPH + H+ (R02291, EC 1.2.1.11). Catalysed by aspartate-semialdehyde dehydrogenase: Dia5BBH33_09320.
Step 3: L-Aspartate 4-semialdehyde <=> (2S,4S)-4-Hydroxy-2,3,4,5-tetrahydrodipicolinate. L-Aspartate 4-semialdehyde + Pyruvate <=> (2S,4S)-4-Hydroxy-2,3,4,5-tetrahydrodipicolinate + H2O (R10147, EC 4.3.3.7). Catalysed by 4-hydroxy-tetrahydrodipicolinate synthase: dapA (Dia5BBH33_09310).
Step 4: (2S,4S)-4-Hydroxy-2,3,4,5-tetrahydrodipicolinate <=> 2,3,4,5-Tetrahydrodipicolinate. 2,3,4,5-Tetrahydrodipicolinate + NAD+ + H2O <=> (2S,4S)-4-Hydroxy-2,3,4,5-tetrahydrodipicolinate + NADH + H+ (R04198, EC 1.17.1.8). Catalysed by 4-hydroxy-tetrahydrodipicolinate reductase: dapB (Dia5BBH33_09330). Alternatively: 2,3,4,5-Tetrahydrodipicolinate + NADP+ + H2O <=> (2S,4S)-4-Hydroxy-2,3,4,5-tetrahydrodipicolinate + NADPH + H+ (R04199, EC 1.17.1.8). Catalysed by 4-hydroxy-tetrahydrodipicolinate reductase: dapB.
Step 5: 2,3,4,5-Tetrahydrodipicolinate <=> LL-2,6-Diaminoheptanedioate. LL-2,6-Diaminoheptanedioate + 2-Oxoglutarate <=> 2,3,4,5-Tetrahydrodipicolinate + L-Glutamate + H2O (R07613, EC 2.6.1.83). Catalysed by LL-diaminopimelate aminotransferase: Dia5BBH33_10870.
Step 6: LL-2,6-Diaminoheptanedioate <=> meso-2,6-Diaminoheptanedioate (R02735, EC 5.1.1.7). Catalysed by diaminopimelate epimerase: dapF (Dia5BBH33_09270).
Step 7: meso-2,6-Diaminoheptanedioate <=> L-Lysine. meso-2,6-Diaminoheptanedioate <=> L-Lysine + CO2 (R00451, EC 4.1.1.20). Catalysed by diaminopimelate decarboxylase: Dia5BBH33_11300, Dia5BBH33_20850.

## Tryptophan biosynthesis, chorismate => tryptophan (module M00023, complete in this genome)
Step 1: Chorismate <=> Anthranilate. Chorismate + Ammonia <=> Anthranilate + Pyruvate + H2O (R00985, EC 4.1.3.27). Catalysed by anthranilate synthase component I: trpE (Dia5BBH33_15840); anthranilate synthase component II: Dia5BBH33_15830. Alternatively: Chorismate + L-Glutamine <=> Anthranilate + Pyruvate + L-Glutamate (R00986, EC 4.1.3.27). Catalysed by anthranilate synthase component I: trpE; anthranilate synthase component II: Dia5BBH33_15830.
Step 2: Anthranilate <=> N-(5-Phospho-D-ribosyl)anthranilate. N-(5-Phospho-D-ribosyl)anthranilate + Diphosphate <=> Anthranilate + 5-Phospho-alpha-D-ribose 1-diphosphate (R01073, EC 2.4.2.18). Catalysed by anthranilate phosphoribosyltransferase: trpD (Dia5BBH33_15820).
Step 3: N-(5-Phospho-D-ribosyl)anthranilate <=> 1-(2-Carboxyphenylamino)-1-deoxy-D-ribulose 5-phosphate (R03509, EC 5.3.1.24). Catalysed by indole-3-glycerol phosphate synthase / phosphoribosylanthranilate isomerase: trpCF (Dia5BBH33_15810).
Step 4: 1-(2-Carboxyphenylamino)-1-deoxy-D-ribulose 5-phosphate <=> Indoleglycerol phosphate. 1-(2-Carboxyphenylamino)-1-deoxy-D-ribulose 5-phosphate <=> Indoleglycerol phosphate + CO2 + H2O (R03508, EC 4.1.1.48). Catalysed by indole-3-glycerol phosphate synthase / phosphoribosylanthranilate isomerase: trpCF.
Step 5: Indoleglycerol phosphate <=> L-Tryptophan. L-Serine + Indoleglycerol phosphate <=> L-Tryptophan + D-Glyceraldehyde 3-phosphate + H2O (R02722, EC 4.2.1.20). Catalysed by tryptophan synthase alpha chain: trpA (Dia5BBH33_15790); tryptophan synthase beta chain: trpB (Dia5BBH33_15800).

## Threonine biosynthesis, aspartate => homoserine => threonine (module M00018, complete in this genome)
Step 1: L-Aspartate <=> 4-Phospho-L-aspartate. Reaction R00480 (Dia5BBH33_09930), as in step 1 of module M00527.
Step 2: 4-Phospho-L-aspartate <=> L-Aspartate 4-semialdehyde. Reaction R02291 (Dia5BBH33_09320), as in step 2 of module M00527.
Step 3: L-Aspartate 4-semialdehyde <=> L-Homoserine. L-Homoserine + NAD+ <=> L-Aspartate 4-semialdehyde + NADH + H+ (R01773, EC 1.1.1.3). Catalysed by homoserine dehydrogenase: Dia5BBH33_09660. Alternatively: L-Homoserine + NADP+ <=> L-Aspartate 4-semialdehyde + NADPH + H+ (R01775, EC 1.1.1.3). Catalysed by homoserine dehydrogenase: Dia5BBH33_09660.
Step 4: L-Homoserine <=> O-Phospho-L-homoserine. ATP + L-Homoserine <=> ADP + O-Phospho-L-homoserine (R01771, EC 2.7.1.39). Catalysed by homoserine kinase: Dia5BBH33_09650.
Step 5: O-Phospho-L-homoserine <=> L-Threonine. O-Phospho-L-homoserine + H2O <=> L-Threonine + Orthophosphate (R01466, EC 4.2.3.1). Catalysed by threonine synthase: thrC (Dia5BBH33_11530).

## Histidine biosynthesis, PRPP => histidine (module M00026, partly present)
Step 1: 5-Phospho-alpha-D-ribose 1-diphosphate <=> 1-(5-Phospho-D-ribosyl)-ATP. 1-(5-Phospho-D-ribosyl)-ATP + Diphosphate <=> ATP + 5-Phospho-alpha-D-ribose 1-diphosphate (R01071, EC 2.4.2.17). Catalysed by ATP phosphoribosyltransferase: hisG (Dia5BBH33_18560); ATP phosphoribosyltransferase regulatory subunit: Dia5BBH33_18550.
Step 2: 1-(5-Phospho-D-ribosyl)-ATP <=> Phosphoribosyl-AMP. 1-(5-Phospho-D-ribosyl)-ATP + H2O <=> Phosphoribosyl-AMP + Diphosphate (R04035, EC 3.6.1.31). Catalysed by phosphoribosyl-AMP cyclohydrolase / phosphoribosyl-ATP pyrophosphohydrolase: hisI (Dia5BBH33_18630).
Step 3: Phosphoribosyl-AMP <=> 5-(5-Phospho-D-ribosylaminoformimino)-1-(5-phosphoribosyl)-imidazole-4-carboxamide. Phosphoribosyl-AMP + H2O <=> 5-(5-Phospho-D-ribosylaminoformimino)-1-(5-phosphoribosyl)-imidazole-4-carboxamide (R04037, EC 3.5.4.19). Catalysed by phosphoribosyl-AMP cyclohydrolase / phosphoribosyl-ATP pyrophosphohydrolase: hisI.
Step 4: 5-(5-Phospho-D-ribosylaminoformimino)-1-(5-phosphoribosyl)-imidazole-4-carboxamide <=> N-(5'-Phospho-D-1'-ribulosylformimino)-5-amino-1-(5''-phospho-D-ribosyl)-4-imidazolecarboxamide (R04640, EC 5.3.1.16). Catalysed by phosphoribosylformimino-5-aminoimidazole carboxamide ribotide isomerase: hisA (Dia5BBH33_18610).
Step 5: N-(5'-Phospho-D-1'-ribulosylformimino)-5-amino-1-(5''-phospho-D-ribosyl)-4-imidazolecarboxamide <=> D-erythro-1-(Imidazol-4-yl)glycerol 3-phosphate. N-(5'-Phospho-D-1'-ribulosylformimino)-5-amino-1-(5''-phospho-D-ribosyl)-4-imidazolecarboxamide + L-Glutamine <=> D-erythro-1-(Imidazol-4-yl)glycerol 3-phosphate + 1-(5'-Phosphoribosyl)-5-amino-4-imidazolecarboxamide + L-Glutamate (R04558, EC 4.3.2.10). Catalysed by imidazole glycerol-phosphate synthase subunit HisF: hisF (Dia5BBH33_18620); imidazole glycerol-phosphate synthase subunit HisH: hisH (Dia5BBH33_18600).
Step 6: D-erythro-1-(Imidazol-4-yl)glycerol 3-phosphate <=> 3-(Imidazol-4-yl)-2-oxopropyl phosphate. D-erythro-1-(Imidazol-4-yl)glycerol 3-phosphate <=> 3-(Imidazol-4-yl)-2-oxopropyl phosphate + H2O (R03457, EC 4.2.1.19). Catalysed by imidazoleglycerol-phosphate dehydratase: hisB (Dia5BBH33_18590).
Step 7: 3-(Imidazol-4-yl)-2-oxopropyl phosphate <=> L-Histidinol phosphate. L-Histidinol phosphate + 2-Oxoglutarate <=> 3-(Imidazol-4-yl)-2-oxopropyl phosphate + L-Glutamate (R03243, EC 2.6.1.9). Catalysed by histidinol-phosphate aminotransferase: hisC (Dia5BBH33_18580).
Step 8: L-Histidinol phosphate <=> L-Histidinol. Reaction R03013. No gene is listed for this step.
Step 9: L-Histidinol <=> L-Histidinal. L-Histidinol + NAD+ <=> L-Histidinal + NADH + H+ (R03012, EC 1.1.1.23). Catalysed by histidinol dehydrogenase: hisD (Dia5BBH33_18570).
Step 10: L-Histidinal <=> L-Histidine. L-Histidinal + H2O + NAD+ <=> L-Histidine + NADH + H+ (R01163, EC 1.1.1.23). Catalysed by histidinol dehydrogenase: hisD.

## Siroheme biosynthesis, glutamyl-tRNA => siroheme (module M00846, partly present)
Step 1: L-Glutamyl-tRNA(Glu) <=> (S)-4-Amino-5-oxopentanoate. L-Glutamyl-tRNA(Glu) + NADPH + H+ <=> (S)-4-Amino-5-oxopentanoate + tRNA(Glu) + NADP+ (R04109, EC 1.2.1.70). Catalysed by glutamyl-tRNA reductase: hemA (Dia5BBH33_07100).
Step 2: (S)-4-Amino-5-oxopentanoate <=> 5-Aminolevulinate. 5-Aminolevulinate <=> (S)-4-Amino-5-oxopentanoate (R02272, EC 5.4.3.8). Catalysed by glutamate-1-semialdehyde 2,1-aminomutase: hemL (Dia5BBH33_07140).
Step 3: 5-Aminolevulinate <=> Porphobilinogen. 2 5-Aminolevulinate <=> Porphobilinogen + 2 H2O (R00036, EC 4.2.1.24). Catalysed by porphobilinogen synthase: hemB (Dia5BBH33_07130).
Step 4: Porphobilinogen <=> Hydroxymethylbilane. 4 Porphobilinogen + H2O <=> Hydroxymethylbilane + 4 Ammonia (R00084, EC 2.5.1.61). Catalysed by hydroxymethylbilane synthase: hemC (Dia5BBH33_07110).
Step 5: Hydroxymethylbilane <=> Uroporphyrinogen III. Hydroxymethylbilane <=> Uroporphyrinogen III + H2O (R03165, EC 4.2.1.75). Catalysed by uroporphyrinogen III methyltransferase / synthase: Dia5BBH33_07120.
Step 6: Uroporphyrinogen III <=> Precorrin 2. 2 S-Adenosyl-L-methionine + Uroporphyrinogen III <=> 2 S-Adenosyl-L-homocysteine + Precorrin 2 (R03194, EC 2.1.1.107). Catalysed by uroporphyrinogen III methyltransferase / synthase: Dia5BBH33_07120.
Step 7: Precorrin 2 <=> Sirohydrochlorin. Precorrin 2 + NAD+ <=> Sirohydrochlorin + NADH + H+ (R03947, EC 1.3.1.76). Catalysed by precorrin-2 dehydrogenase: Dia5BBH33_07090.
Step 8: Sirohydrochlorin <=> Siroheme. Reaction R02864. No gene is listed for this step.

## Shikimate pathway, phosphoenolpyruvate + erythrose-4P => chorismate (module M00022, partly present)
Step 1: Phosphoenolpyruvate + D-Erythrose 4-phosphate <=> 2-Dehydro-3-deoxy-D-arabino-heptonate 7-phosphate. Phosphoenolpyruvate + D-Erythrose 4-phosphate + H2O <=> 2-Dehydro-3-deoxy-D-arabino-heptonate 7-phosphate + Orthophosphate (R01826, EC 2.5.1.54). Catalysed by 3-deoxy-7-phosphoheptulonate synthase: Dia5BBH33_12030; 3-deoxy-7-phosphoheptulonate synthase: Dia5BBH33_18090.
Step 2: 2-Dehydro-3-deoxy-D-arabino-heptonate 7-phosphate <=> 3-Dehydroquinate. 2-Dehydro-3-deoxy-D-arabino-heptonate 7-phosphate <=> 3-Dehydroquinate + Orthophosphate (R03083, EC 4.2.3.4). Catalysed by 3-dehydroquinate synthase: aroB_1 (Dia5BBH33_18070), aroB_2 (Dia5BBH33_18110).
Step 3: 3-Dehydroquinate <=> 3-Dehydroshikimate. 3-Dehydroquinate <=> 3-Dehydroshikimate + H2O (R03084, EC 4.2.1.10). Catalysed by 3-dehydroquinate dehydratase I: aroD (Dia5BBH33_19150).
Step 4: 3-Dehydroshikimate <=> Shikimate. Reaction R02413. No gene is listed for this step.
Step 5: Shikimate <=> Shikimate 3-phosphate. ATP + Shikimate <=> ADP + Shikimate 3-phosphate (R02412, EC 2.7.1.71). Catalysed by shikimate kinase: aroK_1 (Dia5BBH33_17140), aroK_2 (Dia5BBH33_18020).
Step 6: Shikimate 3-phosphate <=> 5-O-(1-Carboxyvinyl)-3-phosphoshikimate. Phosphoenolpyruvate + Shikimate 3-phosphate <=> Orthophosphate + 5-O-(1-Carboxyvinyl)-3-phosphoshikimate (R03460, EC 2.5.1.19). Catalysed by 3-phosphoshikimate 1-carboxyvinyltransferase: aroA (Dia5BBH33_18060).
Step 7: 5-O-(1-Carboxyvinyl)-3-phosphoshikimate <=> Chorismate. 5-O-(1-Carboxyvinyl)-3-phosphoshikimate <=> Chorismate + Orthophosphate (R01714, EC 4.2.3.5). Catalysed by chorismate synthase: aroC (Dia5BBH33_18050).

## C5 isoprenoid biosynthesis, non-mevalonate pathway (module M00096, partly present)
Step 1: D-Glyceraldehyde 3-phosphate + Pyruvate <=> 1-Deoxy-D-xylulose 5-phosphate. Reaction R05636. No gene is listed for this step.
Step 2: 1-Deoxy-D-xylulose 5-phosphate <=> 2-C-Methyl-D-erythritol 4-phosphate. 2-C-Methyl-D-erythritol 4-phosphate + NADP+ <=> 1-Deoxy-D-xylulose 5-phosphate + NADPH + H+ (R05688, EC 1.1.1.267). Catalysed by 1-deoxy-D-xylulose-5-phosphate reductoisomerase: dxr2 (Dia5BBH33_10590).
Step 3: 2-C-Methyl-D-erythritol 4-phosphate <=> 4-(Cytidine 5'-diphospho)-2-C-methyl-D-erythritol. 2-C-Methyl-D-erythritol 4-phosphate + CTP <=> 4-(Cytidine 5'-diphospho)-2-C-methyl-D-erythritol + Diphosphate (R05633, EC 2.7.7.60). Catalysed by 2-C-methyl-D-erythritol 4-phosphate cytidylyltransferase / 2-C-methyl-D-erythritol 2,4-cyclodiphosphate synthase: ispDF (Dia5BBH33_08250).
Step 4: 4-(Cytidine 5'-diphospho)-2-C-methyl-D-erythritol <=> 2-Phospho-4-(cytidine 5'-diphospho)-2-C-methyl-D-erythritol. 4-(Cytidine 5'-diphospho)-2-C-methyl-D-erythritol + ATP <=> 2-Phospho-4-(cytidine 5'-diphospho)-2-C-methyl-D-erythritol + ADP (R05634, EC 2.7.1.148). Catalysed by 4-diphosphocytidyl-2-C-methyl-D-erythritol kinase: Dia5BBH33_17520.
Step 5: 2-Phospho-4-(cytidine 5'-diphospho)-2-C-methyl-D-erythritol <=> 2-C-Methyl-D-erythritol 2,4-cyclodiphosphate. 2-Phospho-4-(cytidine 5'-diphospho)-2-C-methyl-D-erythritol <=> 2-C-Methyl-D-erythritol 2,4-cyclodiphosphate + CMP (R05637, EC 4.6.1.12). Catalysed by 2-C-methyl-D-erythritol 4-phosphate cytidylyltransferase / 2-C-methyl-D-erythritol 2,4-cyclodiphosphate synthase: ispDF.
Step 6: 2-C-Methyl-D-erythritol 2,4-cyclodiphosphate <=> 1-Hydroxy-2-methyl-2-butenyl 4-diphosphate. 2-C-Methyl-D-erythritol 2,4-cyclodiphosphate + 2 Reduced ferredoxin <=> 1-Hydroxy-2-methyl-2-butenyl 4-diphosphate + H2O + 2 Oxidized ferredoxin (R08689, EC 1.17.7.1). Catalysed by (E)-4-hydroxy-3-methylbut-2-enyl-diphosphate synthase: ispG (Dia5BBH33_10570). Alternatively: 1-Hydroxy-2-methyl-2-butenyl 4-diphosphate + H2O + Oxidized flavodoxin <=> 2-C-Methyl-D-erythritol 2,4-cyclodiphosphate + Reduced flavodoxin (R10859, EC 1.17.7.3). Catalysed by (E)-4-hydroxy-3-methylbut-2-enyl-diphosphate synthase: ispG.
Step 7: 1-Hydroxy-2-methyl-2-butenyl 4-diphosphate <=> Isopentenyl diphosphate. Reaction R05884. No gene is listed for this step.
Step 8: Isopentenyl diphosphate <=> Dimethylallyl diphosphate. Reaction R01123. No gene is listed for this step.

## Ornithine-ammonia cycle (module M00978, partly present)
Step 1: Ammonia <=> L-Glutamine. ATP + L-Glutamate + Ammonia <=> ADP + Orthophosphate + L-Glutamine (R00253, EC 6.3.1.2). Catalysed by glutamine synthetase: glnA_1 (Dia5BBH33_06230), glnA_2 (Dia5BBH33_06240).
Step 2: L-Glutamine <=> Carbamoyl phosphate. 2 ATP + L-Glutamine + HCO3- + H2O <=> 2 ADP + Orthophosphate + L-Glutamate + Carbamoyl phosphate (R00575, EC 6.3.5.5). Catalysed by carbamoyl-phosphate synthase large subunit: Dia5BBH33_11800; carbamoyl-phosphate synthase small subunit: carA (Dia5BBH33_11810).
Step 3: Carbamoyl phosphate <=> L-Citrulline. Carbamoyl phosphate + L-Ornithine <=> Orthophosphate + L-Citrulline (R01398, EC 2.1.3.3). Catalysed by ornithine carbamoyltransferase: arcB (Dia5BBH33_02360).
Step 4: L-Citrulline <=> N-(L-Arginino)succinate. ATP + L-Citrulline + L-Aspartate <=> AMP + Diphosphate + N-(L-Arginino)succinate (R01954, EC 6.3.4.5). Catalysed by argininosuccinate synthase: Dia5BBH33_14070.
Step 5: N-(L-Arginino)succinate <=> L-Arginine. N-(L-Arginino)succinate <=> Fumarate + L-Arginine (R01086, EC 4.3.2.1). Catalysed by argininosuccinate lyase: argH_1 (Dia5BBH33_04070), argH_2 (Dia5BBH33_14060).
Step 6: L-Arginine <=> CO2 + Ammonia. Reaction R13308. No gene is listed for this step.

## Phenylalanine biosynthesis, chorismate => phenylpyruvate => phenylalanine (module M00024, partly present)
Step 1: Chorismate <=> Prephenate (R01715, EC 5.4.99.5). Catalysed by chorismate mutase: Dia5BBH33_10550; chorismate mutase: yszB (Dia5BBH33_09670); chorismate mutase / prephenate dehydratase: Dia5BBH33_18040.
Step 2: Prephenate <=> Phenylpyruvate. Prephenate <=> Phenylpyruvate + H2O + CO2 (R01373, EC 4.2.1.51, 4.2.1.91). Catalysed by cyclohexadienyl dehydratase: Dia5BBH33_14200; chorismate mutase / prephenate dehydratase: Dia5BBH33_18040.
Step 3: Phenylpyruvate <=> L-Phenylalanine. L-Phenylalanine + 2-Oxoglutarate <=> Phenylpyruvate + L-Glutamate (R00694, EC 2.6.1.9). Catalysed by histidinol-phosphate aminotransferase: hisC.

## C10-C20 isoprenoid biosynthesis, bacteria (module M00364, partly present)
Step 1: Dimethylallyl diphosphate + Isopentenyl diphosphate <=> Geranyl diphosphate. Dimethylallyl diphosphate + Isopentenyl diphosphate <=> Diphosphate + Geranyl diphosphate (R01658, EC 2.5.1.1). Catalysed by geranylgeranyl diphosphate synthase, type II: Dia5BBH33_09390.
Step 2: Geranyl diphosphate + Isopentenyl diphosphate <=> trans,trans-Farnesyl diphosphate. Geranyl diphosphate + Isopentenyl diphosphate <=> Diphosphate + trans,trans-Farnesyl diphosphate (R02003, EC 2.5.1.10). Catalysed by geranylgeranyl diphosphate synthase, type II: Dia5BBH33_09390.
Step 3: trans,trans-Farnesyl diphosphate + Isopentenyl diphosphate <=> Geranylgeranyl diphosphate. trans,trans-Farnesyl diphosphate + Isopentenyl diphosphate <=> Diphosphate + Geranylgeranyl diphosphate (R02061, EC 2.5.1.29). Catalysed by geranylgeranyl diphosphate synthase, type II: Dia5BBH33_09390.

## Leucine biosynthesis, 2-oxoisovalerate => 2-oxoisocaproate (module M00432, partly present)
Step 1: 3-Methyl-2-oxobutanoic acid + Acetyl-CoA <=> alpha-Isopropylmalate. Reaction R01213. No gene is listed for this step.
Step 2: alpha-Isopropylmalate <=> (2R,3S)-3-Isopropylmalate. alpha-Isopropylmalate <=> 2-Isopropylmaleate + H2O (R03968, EC 4.2.1.33). Catalysed by 3-isopropylmalate/(R)-2-methylmalate dehydratase large subunit: leuC (Dia5BBH33_01440), Dia5BBH33_14460; 3-isopropylmalate/(R)-2-methylmalate dehydratase small subunit: leuD (Dia5BBH33_01450). Then: (2R,3S)-3-Isopropylmalate <=> 2-Isopropylmaleate + H2O (R04001, EC 4.2.1.33). Catalysed by 3-isopropylmalate/(R)-2-methylmalate dehydratase large subunit: leuC, Dia5BBH33_14460; 3-isopropylmalate/(R)-2-methylmalate dehydratase small subunit: leuD.
Step 3: (2R,3S)-3-Isopropylmalate => 4-Methyl-2-oxopentanoate. (2R,3S)-3-Isopropylmalate + NAD+ <=> (2S)-2-Isopropyl-3-oxosuccinate + NADH + H+ (R04426, EC 1.1.1.85). Catalysed by 3-isopropylmalate dehydrogenase: leuB (Dia5BBH33_01460). Then: 4-Methyl-2-oxopentanoate + CO2 <=> (2S)-2-Isopropyl-3-oxosuccinate (R01652). Non-enzymatic.

## Further reactions
  Acetyl-CoA <=> Acetoacetyl-CoA. 2 Acetyl-CoA <=> CoA + Acetoacetyl-CoA (R00238, EC 2.3.1.9). Catalysed by acetyl-CoA C-acetyltransferase: Dia5BBH33_05380.
  (1R,6R)-6-Hydroxy-2-succinylcyclohexa-2,4-diene-1-carboxylate <=> 2-Succinylbenzoate. 2-Succinylbenzoate + H2O <=> (1R,6R)-6-Hydroxy-2-succinylcyclohexa-2,4-diene-1-carboxylate (R04031, EC 4.2.1.113). Catalysed by o-succinylbenzoate synthase: menC_1 (Dia5BBH33_04570), menC_2 (Dia5BBH33_04590).
  2-Phosphoglycolate <=> Glycolate. 2-Phosphoglycolate + H2O <=> Glycolate + Orthophosphate (R01334, EC 3.1.3.18). Catalysed by phosphoglycolate phosphatase: Dia5BBH33_15110, gph (Dia5BBH33_19790).
  Glyoxylate + L-Glutamate <=> 2-Oxoglutarate + Glycine. Glycine + 2-Oxoglutarate <=> Glyoxylate + L-Glutamate (R00372, EC 2.6.1.-). Catalysed by 2-aminoadipate transaminase: Dia5BBH33_03010.
  Glycine <=> L-Serine. 5,10-Methylenetetrahydrofolate + Glycine + H2O <=> Tetrahydrofolate + L-Serine (R00945, EC 2.1.2.1). Catalysed by glycine hydroxymethyltransferase: glyA (Dia5BBH33_07890).
  D-Mannose 6-phosphate <=> D-Mannose 1-phosphate (R01818, EC 5.4.2.8). Catalysed by phosphomannomutase: manB (Dia5BBH33_11340).
  Anthraniloyl-CoA <=> 2-Methylquinolin-4-ol. Anthraniloyl-CoA + 2 Malonyl-CoA <=> 2-Methylquinolin-4-ol + 3 CO2 + 3 CoA (R12049, EC 2.3.1.-). Catalysed by acyl carrier protein: acpP (Dia5BBH33_07000).
  Indoleglycerol phosphate <=> Indole. Indoleglycerol phosphate <=> Indole + D-Glyceraldehyde 3-phosphate (R02340, EC 4.2.1.20). Catalysed by tryptophan synthase alpha chain: trpA; tryptophan synthase beta chain: trpB.
  L-Methionine <=> S-Adenosyl-L-methionine. Orthophosphate + Diphosphate + S-Adenosyl-L-methionine <=> ATP + L-Methionine + H2O (R00177, EC 2.5.1.6). Catalysed by S-adenosylmethionine synthetase: metK (Dia5BBH33_09210).
